One subsystem of B2M06 (sirno/niche_expansion_data), a genome-scale metabolic model of an organism or community that the file does not name: 107 reactions and 31 genes.
The model file names no subsystems; reactions are grouped by the subsystem or pathway that their identifiers have in BiGG, VMH, KEGG or MetaCyc, so a group may be only a fragment of its pathway.

1. 3-oxoacyl-[acyl-carrier-protein] reductase (n-C4:0), EC 1.1.1.100
   Acetoacetyl-ACP + H+ + NADPH <-> (3R)-3-Hydroxyacyl-[acyl-carrier protein] + NADP+  (cytosol)
   Genes: SEED_fig_6666666_289159_peg_2595 or SEED_fig_6666666_289159_peg_271 or SEED_fig_6666666_289159_peg_3132

2. 3-hydroxyacyl-[acyl-carrier-protein] dehydratase (n-C4:0), EC 4.2.1.58
   (3R)-3-Hydroxyacyl-[acyl-carrier protein] -> But-2-enoyl-[acyl-carrier protein] + H2O  (cytosol)

3. Enoyl-[acyl-carrier-protein] reductase (NADH) (n-C4:0), EC 2.3.1.-
   But-2-enoyl-[acyl-carrier protein] + H+ + NADH -> Butyryl-ACP (n-C4:0ACP) + NAD+  (cytosol)
   Genes: SEED_fig_6666666_289159_peg_2966 or SEED_fig_6666666_289159_peg_721

4. 3-oxoacyl-[acyl-carrier-protein] synthase (n-C6:0), EC 2.3.1.86
   Butyryl-ACP (n-C4:0ACP) + H+ + Malonyl-[acyl-carrier protein] -> 3-Oxohexanoyl-[acyl-carrier protein] + Acyl carrier protein + CO2  (cytosol)
   Genes: SEED_fig_6666666_289159_peg_1001 or SEED_fig_6666666_289159_peg_2585

5. 3-oxoacyl-[acyl-carrier-protein] reductase (n-C6:0), EC 2.3.1.86
   3-Oxohexanoyl-[acyl-carrier protein] + H+ + NADPH <-> (R)-3-Hydroxyhexanoyl-[acyl-carrier protein] + NADP+  (cytosol)
   Genes: SEED_fig_6666666_289159_peg_2595 or SEED_fig_6666666_289159_peg_271 or SEED_fig_6666666_289159_peg_3132

6. 3-hydroxyacyl-[acyl-carrier-protein] dehydratase (n-C6:0), EC 4.2.1.59
   (R)-3-Hydroxyhexanoyl-[acyl-carrier protein] -> H2O + Trans-Hex-2-enoyl-[acyl-carrier protein]  (cytosol)

7. Enoyl-[acyl-carrier-protein] reductase (NADH) (n-C6:0), EC 2.3.1.-
   H+ + NADH + Trans-Hex-2-enoyl-[acyl-carrier protein] -> Hexanoyl-ACP (n-C6:0ACP) + NAD+  (cytosol)
   Genes: SEED_fig_6666666_289159_peg_2966 or SEED_fig_6666666_289159_peg_721

8. 3-oxoacyl-[acyl-carrier-protein] synthase (n-C8:0), EC 2.3.1.86
   H+ + Hexanoyl-ACP (n-C6:0ACP) + Malonyl-[acyl-carrier protein] -> 3-Oxooctanoyl-[acyl-carrier protein] + Acyl carrier protein + CO2  (cytosol)
   Genes: SEED_fig_6666666_289159_peg_1001 or SEED_fig_6666666_289159_peg_2585

9. 3-oxoacyl-[acyl-carrier-protein] reductase (n-C8:0), EC 2.3.1.86
   3-Oxooctanoyl-[acyl-carrier protein] + H+ + NADPH <-> (R)-3-Hydroxyoctanoyl-[acyl-carrier protein] + NADP+  (cytosol)
   Genes: SEED_fig_6666666_289159_peg_2595 or SEED_fig_6666666_289159_peg_271 or SEED_fig_6666666_289159_peg_3132

10. 3-hydroxyacyl-[acyl-carrier-protein] dehydratase (n-C8:0), EC 4.2.1.59
   (R)-3-Hydroxyoctanoyl-[acyl-carrier protein] -> H2O + Trans-Oct-2-enoyl-[acyl-carrier protein]  (cytosol)

11. Enoyl-[acyl-carrier-protein] reductase (NADH) (n-C8:0), EC 2.3.1.-
   H+ + NADH + Trans-Oct-2-enoyl-[acyl-carrier protein] -> NAD+ + Octanoyl-ACP (n-C8:0ACP)  (cytosol)
   Genes: SEED_fig_6666666_289159_peg_2966 or SEED_fig_6666666_289159_peg_721

12. 3-oxoacyl-[acyl-carrier-protein] synthase (n-C10:0), EC 2.3.1.86
   H+ + Malonyl-[acyl-carrier protein] + Octanoyl-ACP (n-C8:0ACP) -> 3-Oxodecanoyl-[acyl-carrier protein] + Acyl carrier protein + CO2  (cytosol)
   Genes: SEED_fig_6666666_289159_peg_1001 or SEED_fig_6666666_289159_peg_2585

13. 3-oxoacyl-[acyl-carrier-protein] reductase (n-C10:0), EC 2.3.1.86
   3-Oxodecanoyl-[acyl-carrier protein] + H+ + NADPH <-> (R)-3-Hydroxydecanoyl-[acyl-carrier protein] + NADP+  (cytosol)
   Genes: SEED_fig_6666666_289159_peg_2595 or SEED_fig_6666666_289159_peg_271 or SEED_fig_6666666_289159_peg_3132

14. 3-hydroxyacyl-[acyl-carrier-protein] dehydratase (n-C10:0), EC 4.2.1.59
   (R)-3-Hydroxydecanoyl-[acyl-carrier protein] -> H2O + Trans-Dec-2-enoyl-[acyl-carrier protein]  (cytosol)

15. Enoyl-[acyl-carrier-protein] reductase (NADH) (n-C10:0), EC 2.3.1.-
   H+ + NADH + Trans-Dec-2-enoyl-[acyl-carrier protein] -> Decanoyl-ACP (n-C10:0ACP) + NAD+  (cytosol)
   Genes: SEED_fig_6666666_289159_peg_2966 or SEED_fig_6666666_289159_peg_721

16. 3-oxoacyl-[acyl-carrier-protein] synthase (n-C12:0), EC 2.3.1.86
   Decanoyl-ACP (n-C10:0ACP) + H+ + Malonyl-[acyl-carrier protein] -> 3-Oxododecanoyl-[acyl-carrier protein] + Acyl carrier protein + CO2  (cytosol)
   Genes: SEED_fig_6666666_289159_peg_1001 or SEED_fig_6666666_289159_peg_2585

17. 3-oxoacyl-[acyl-carrier-protein] reductase (n-C12:0), EC 2.3.1.86
   3-Oxododecanoyl-[acyl-carrier protein] + H+ + NADPH <-> (R)-3-Hydroxydodecanoyl-[acyl-carrier protein] + NADP+  (cytosol)
   Genes: SEED_fig_6666666_289159_peg_2595 or SEED_fig_6666666_289159_peg_271 or SEED_fig_6666666_289159_peg_3132

18. 3-hydroxyacyl-[acyl-carrier-protein] dehydratase (n-C12:0), EC 4.2.1.59
   (R)-3-Hydroxydodecanoyl-[acyl-carrier protein] -> H2O + Trans-Dodec-2-enoyl-[acyl-carrier protein]  (cytosol)

19. Enoyl-[acyl-carrier-protein] reductase (NADH) (n-C12:0), EC 2.3.1.-
   H+ + NADH + Trans-Dodec-2-enoyl-[acyl-carrier protein] -> Dodecanoyl-ACP (n-C12:0ACP) + NAD+  (cytosol)
   Genes: SEED_fig_6666666_289159_peg_2966 or SEED_fig_6666666_289159_peg_721

20. 3-oxoacyl-[acyl-carrier-protein] synthase (n-C14:0), EC 2.3.1.86
   Dodecanoyl-ACP (n-C12:0ACP) + H+ + Malonyl-[acyl-carrier protein] -> 3-Oxotetradecanoyl-[acyl-carrier protein] + Acyl carrier protein + CO2  (cytosol)
   Genes: SEED_fig_6666666_289159_peg_1001 or SEED_fig_6666666_289159_peg_2585

21. 3-oxoacyl-[acyl-carrier-protein] reductase (n-C14:0), EC 2.3.1.86
   3-Oxotetradecanoyl-[acyl-carrier protein] + H+ + NADPH <-> (R)-3-Hydroxytetradecanoyl-[acyl-carrier protein] + NADP+  (cytosol)
   Genes: SEED_fig_6666666_289159_peg_2595 or SEED_fig_6666666_289159_peg_271 or SEED_fig_6666666_289159_peg_3132

22. 3-hydroxyacyl-[acyl-carrier-protein] dehydratase (n-C14:0), EC 4.2.1.59
   (R)-3-Hydroxytetradecanoyl-[acyl-carrier protein] -> H2O + Trans-Tetradec-2-enoyl-[acyl-carrier protein]  (cytosol)

23. Enoyl-[acyl-carrier-protein] reductase (NADH) (n-C14:0), EC 2.3.1.-
   H+ + NADH + Trans-Tetradec-2-enoyl-[acyl-carrier protein] -> Myristoyl-ACP (n-C14:0ACP) + NAD+  (cytosol)
   Genes: SEED_fig_6666666_289159_peg_2966 or SEED_fig_6666666_289159_peg_721

24. 3-oxoacyl-[acyl-carrier-protein] synthase (n-C16:0), EC 2.3.1.86
   H+ + Malonyl-[acyl-carrier protein] + Myristoyl-ACP (n-C14:0ACP) -> 3-Oxohexadecanoyl-[acyl-carrier protein] + Acyl carrier protein + CO2  (cytosol)
   Genes: SEED_fig_6666666_289159_peg_1001 or SEED_fig_6666666_289159_peg_2585

25. 3-oxoacyl-[acyl-carrier-protein] reductase (n-C16:0), EC 2.3.1.86
   3-Oxohexadecanoyl-[acyl-carrier protein] + H+ + NADPH <-> R-3-hydroxypalmitoyl-[acyl-carrier protein] + NADP+  (cytosol)
   Genes: SEED_fig_6666666_289159_peg_2595 or SEED_fig_6666666_289159_peg_271 or SEED_fig_6666666_289159_peg_3132

26. 3-hydroxyacyl-[acyl-carrier-protein] dehydratase (n-C16:0), EC 4.2.1.59
   R-3-hydroxypalmitoyl-[acyl-carrier protein] -> H2O + Trans-Hexadec-2-enoyl-[acyl-carrier protein]  (cytosol)

27. Enoyl-[acyl-carrier-protein] reductase (NADH) (n-C16:0), EC 1.3.1.9
   H+ + NADH + Trans-Hexadec-2-enoyl-[acyl-carrier protein] -> NAD+ + Palmitoyl-ACP (n-C16:0ACP)  (cytosol)
   Genes: SEED_fig_6666666_289159_peg_2966 or SEED_fig_6666666_289159_peg_721

28. 3-oxoacyl-[acyl-carrier-protein] synthase (n-C18:0), EC 2.3.1.41
   H+ + Malonyl-[acyl-carrier protein] + Palmitoyl-ACP (n-C16:0ACP) -> 3-Oxooctadecanoyl-[acyl-carrier protein] + Acyl carrier protein + CO2  (cytosol)
   Genes: SEED_fig_6666666_289159_peg_1001 or SEED_fig_6666666_289159_peg_2585

29. 3-oxoacyl-[acyl-carrier-protein] reductase (n-C18:0), EC 1.1.1.100
   3-Oxooctadecanoyl-[acyl-carrier protein] + H+ + NADPH <-> (R)-3-Hydroxyoctadecanoyl-[acyl-carrier protein] + NADP+  (cytosol)
   Genes: SEED_fig_6666666_289159_peg_2595 or SEED_fig_6666666_289159_peg_271 or SEED_fig_6666666_289159_peg_3132

30. 3-hydroxyacyl-[acyl-carrier-protein] dehydratase (n-C18:0), EC 4.2.1.61
   (R)-3-Hydroxyoctadecanoyl-[acyl-carrier protein] -> H2O + Trans-octadec-2-enoyl-[acyl-carrier protein]  (cytosol)

31. Enoyl-[acyl-carrier-protein] reductase (NADH) (n-C18:0), EC 1.3.1.9
   H+ + NADH + Trans-octadec-2-enoyl-[acyl-carrier protein] -> NAD+ + Octadecanoyl-ACP (n-C18:0ACP)  (cytosol)
   Genes: SEED_fig_6666666_289159_peg_2966 or SEED_fig_6666666_289159_peg_721

32. Enoyl-[acyl-carrier-protein] reductase (NADPH) (n-C18:0), EC 1.3.1.10
   H+ + NADPH + Trans-octadec-2-enoyl-[acyl-carrier protein] -> NADP+ + Octadecanoyl-ACP (n-C18:0ACP)  (cytosol)
   Genes: SEED_fig_6666666_289159_peg_2966

33. Acyl-[acyl-carrier-protein] synthetase (n-C14:0), EC 6.2.1.20
   Acyl carrier protein + ATP + Tetradecanoate (n-C14:0) -> AMP + Myristoyl-ACP (n-C14:0ACP) + Diphosphate  (cytosol)
   Genes: SEED_fig_6666666_289159_peg_2586

34. Fatty-acyl-ACP hydrolase, EC 3.1.2.14
   H2O + Myristoyl-ACP (n-C14:0ACP) -> Acyl carrier protein + H+ + Tetradecanoate (n-C14:0)  (cytosol)
   Genes: SEED_fig_6666666_289159_peg_3318

35. Acyl-[acyl-carrier-protein] synthetase  (n-C14:1), EC 6.2.1.20
   Acyl carrier protein + ATP + Tetradecenoate (n-C14:1) -> AMP + Diphosphate + Cis-tetradec-7-enoyl-[acyl-carrier protein] (n-C14:1)  (cytosol)
   Genes: SEED_fig_6666666_289159_peg_2586

36. 3-oxoacyl-[acyl-carrier-protein] synthase (n-C16:1), EC 2.3.1.41
   H+ + Malonyl-[acyl-carrier protein] + Cis-tetradec-7-enoyl-[acyl-carrier protein] (n-C14:1) -> 3-oxo-cis-palm-9-eoyl-[acyl-carrier protein] + Acyl carrier protein + CO2  (cytosol)
   Genes: SEED_fig_6666666_289159_peg_1001 or SEED_fig_6666666_289159_peg_2585

37. 3-oxoacyl-[acyl-carrier-protein] reductase (n-C16:1), EC 1.1.1.100
   3-oxo-cis-palm-9-eoyl-[acyl-carrier protein] + H+ + NADPH -> (R)-3-hydroxy-cis-palm-9-eoyl-[acyl-carrier protein] + NADP+  (cytosol)
   Genes: SEED_fig_6666666_289159_peg_2595 or SEED_fig_6666666_289159_peg_271 or SEED_fig_6666666_289159_peg_3132

38. 3-hydroxyacyl-[acyl-carrier-protein] dehydratase (n-C16:1), EC 4.2.1.61
   (R)-3-hydroxy-cis-palm-9-eoyl-[acyl-carrier protein] -> H2O + Trans-3-cis-9-palmitoleoyl-[acyl-carrier protein]  (cytosol)

39. Enoyl-[acyl-carrier-protein] reductase (NADH) (n-C16:1), EC 1.3.1.9
   H+ + NADH + Trans-3-cis-9-palmitoleoyl-[acyl-carrier protein] -> Cis-hexadec-9-enoyl-[acyl-carrier protein] (n-C16:1) + NAD+  (cytosol)
   Genes: SEED_fig_6666666_289159_peg_2966 or SEED_fig_6666666_289159_peg_721

40. 3-oxoacyl-[acyl-carrier-protein] synthase (n-C18:1), EC 2.3.1.179
   H+ + Cis-hexadec-9-enoyl-[acyl-carrier protein] (n-C16:1) + Malonyl-[acyl-carrier protein] -> 3-oxo-cis-vacc-11-enoyl-[acyl-carrier protein] + Acyl carrier protein + CO2  (cytosol)
   Genes: SEED_fig_6666666_289159_peg_1001 or SEED_fig_6666666_289159_peg_2585

41. 3-oxoacyl-[acyl-carrier-protein] reductase (n-C18:1), EC 1.1.1.100
   3-oxo-cis-vacc-11-enoyl-[acyl-carrier protein] + H+ + NADPH -> (R)-3-hydroxy-cis-vacc-11-enoyl-[acyl-carrier protein] + NADP+  (cytosol)
   Genes: SEED_fig_6666666_289159_peg_2595 or SEED_fig_6666666_289159_peg_271 or SEED_fig_6666666_289159_peg_3132

42. 3-hydroxyacyl-[acyl-carrier-protein] dehydratase (n-C18:1), EC 4.2.1.61
   (R)-3-hydroxy-cis-vacc-11-enoyl-[acyl-carrier protein] -> H2O + Trans-3-cis-11-vacceoyl-[acyl-carrier protein]  (cytosol)

43. Enoyl-[acyl-carrier-protein] reductase (NADH) (n-C18:1), EC 1.3.1.9
   H+ + NADH + Trans-3-cis-11-vacceoyl-[acyl-carrier protein] -> NAD+ + Cis-octadec-11-enoyl-[acyl-carrier protein] (n-C18:1)  (cytosol)
   Genes: SEED_fig_6666666_289159_peg_2966 or SEED_fig_6666666_289159_peg_721

44. Enoyl-[acyl-carrier-protein] reductase (NADPH) (n-C18:1), EC 1.3.1.10
   H+ + NADPH + Trans-3-cis-11-vacceoyl-[acyl-carrier protein] -> NADP+ + Cis-octadec-11-enoyl-[acyl-carrier protein] (n-C18:1)  (cytosol)
   Genes: SEED_fig_6666666_289159_peg_2966

45. Acyl-[acyl-carrier-protein] synthetase  (n-C16:0), EC 6.2.1.20
   Acyl carrier protein + ATP + Hexadecanoate (n-C16:0) -> AMP + Palmitoyl-ACP (n-C16:0ACP) + Diphosphate  (cytosol)
   Genes: SEED_fig_6666666_289159_peg_2586

46. Fatty-acyl-ACP hydrolase, EC 3.1.2.14
   H2O + Palmitoyl-ACP (n-C16:0ACP) -> Acyl carrier protein + H+ + Hexadecanoate (n-C16:0)  (cytosol)
   Genes: SEED_fig_6666666_289159_peg_3318

47. Acyl-[acyl-carrier-protein] synthetase  (n-C16:1)
   Acyl carrier protein + ATP + Hexadecenoate (n-C16:1) -> AMP + Cis-hexadec-9-enoyl-[acyl-carrier protein] (n-C16:1) + Diphosphate  (cytosol)
   Genes: SEED_fig_6666666_289159_peg_2586

48. Fatty-acyl-ACP hydrolase, EC 3.1.2.14
   H2O + Cis-hexadec-9-enoyl-[acyl-carrier protein] (n-C16:1) -> Acyl carrier protein + H+ + Hexadecenoate (n-C16:1)  (cytosol)
   Genes: SEED_fig_6666666_289159_peg_3318

49. Acyl-[acyl-carrier-protein] synthetase  (n-C18:1)
   Acyl carrier protein + ATP + Octadecenoate (n-C18:1) -> AMP + Cis-octadec-11-enoyl-[acyl-carrier protein] (n-C18:1) + Diphosphate  (cytosol)
   Genes: SEED_fig_6666666_289159_peg_2586

50. Acyl-[acyl-carrier-protein] synthetase  (n-C18:0), EC 6.2.1.20
   Acyl carrier protein + ATP + Octadecanoate (n-C18:0) -> AMP + Octadecanoyl-ACP (n-C18:0ACP) + Diphosphate  (cytosol)
   Genes: SEED_fig_6666666_289159_peg_2586

51. Acyl-[acyl-carrier-protein] synthetase  (n-C12:0), EC 6.2.1.
   Acyl carrier protein + ATP + Dodecanoate (n-C12:0) -> AMP + Dodecanoyl-ACP (n-C12:0ACP) + Diphosphate  (cytosol)
   Genes: SEED_fig_6666666_289159_peg_2586

52. Fatty-acyl-ACP hydrolase, EC 3.1.2.21
   Dodecanoyl-ACP (n-C12:0ACP) + H2O -> Acyl carrier protein + Dodecanoate (n-C12:0) + H+  (cytosol)
   Genes: SEED_fig_6666666_289159_peg_3318

53. Acyl-[acyl-carrier-protein] synthetase  (n-C10:0), EC 6.2.1.20
   Acyl carrier protein + ATP + Decanoate (n-C10:0) -> AMP + Decanoyl-ACP (n-C10:0ACP) + Diphosphate  (cytosol)
   Genes: SEED_fig_6666666_289159_peg_2586

54. Fatty-acyl-ACP hydrolase, EC 3.1.2.21
   Decanoyl-ACP (n-C10:0ACP) + H2O -> Acyl carrier protein + Decanoate (n-C10:0) + H+  (cytosol)
   Genes: SEED_fig_6666666_289159_peg_3318

55. Acyl-[acyl-carrier-protein] synthetase  (n-C8:0), EC 6.2.1.
   Acyl carrier protein + ATP + Octanoate (n-C8:0) -> AMP + Octanoyl-ACP (n-C8:0ACP) + Diphosphate  (cytosol)
   Genes: SEED_fig_6666666_289159_peg_2586

56. Fatty-acyl-ACP hydrolase, EC 3.1.2.21
   H2O + Octanoyl-ACP (n-C8:0ACP) -> Acyl carrier protein + H+ + Octanoate (n-C8:0)  (cytosol)
   Genes: SEED_fig_6666666_289159_peg_3318

57. Enoyl-[acyl-carrier-protein] reductase (NADPH) (n-C16:1), EC 1.3.1.10
   H+ + NADPH + Trans-3-cis-9-palmitoleoyl-[acyl-carrier protein] -> Cis-hexadec-9-enoyl-[acyl-carrier protein] (n-C16:1) + NADP+  (cytosol)
   Genes: SEED_fig_6666666_289159_peg_2966

58. Fatty-acyl-ACP hydrolase, EC 3.1.2.14
   H2O + Cis-tetradec-7-enoyl-[acyl-carrier protein] (n-C14:1) -> Acyl carrier protein + H+ + Tetradecenoate (n-C14:1)  (cytosol)
   Genes: SEED_fig_6666666_289159_peg_3318

59. Enoyl-[acyl-carrier-protein] reductase (NADPH) (n-C16:0), EC 1.3.1.10
   H+ + NADPH + Trans-Hexadec-2-enoyl-[acyl-carrier protein] -> NADP+ + Palmitoyl-ACP (n-C16:0ACP)  (cytosol)
   Genes: SEED_fig_6666666_289159_peg_2966

60. Enoyl-[acyl-carrier-protein] reductase (NADPH) (n-C14:0), EC 2.3.1.86
   H+ + NADPH + Trans-Tetradec-2-enoyl-[acyl-carrier protein] -> Myristoyl-ACP (n-C14:0ACP) + NADP+  (cytosol)
   Genes: SEED_fig_6666666_289159_peg_2966

61. Enoyl-[acyl-carrier-protein] reductase (NADPH) (n-C12:0), EC 2.3.1.86
   H+ + NADPH + Trans-Dodec-2-enoyl-[acyl-carrier protein] -> Dodecanoyl-ACP (n-C12:0ACP) + NADP+  (cytosol)
   Genes: SEED_fig_6666666_289159_peg_2966

62. Enoyl-[acyl-carrier-protein] reductase (NADPH) (n-C10:0), EC 2.3.1.86
   H+ + NADPH + Trans-Dec-2-enoyl-[acyl-carrier protein] -> Decanoyl-ACP (n-C10:0ACP) + NADP+  (cytosol)
   Genes: SEED_fig_6666666_289159_peg_2966

63. Trans-2-decenoyl-ACP isomerase
   Trans-Dec-2-enoyl-[acyl-carrier protein] <-> Cis-dec-3-enoyl-[acyl-carrier protein] (n-C10:1)  (cytosol)

64. 3-oxoacyl-[acyl-carrier-protein] synthase (n-C12:1), EC 2.3.1.41
   Cis-dec-3-enoyl-[acyl-carrier protein] (n-C10:1) + H+ + Malonyl-[acyl-carrier protein] -> 3-oxo-cis-dodec-5-enoyl-[acyl-carrier protein] + Acyl carrier protein + CO2  (cytosol)
   Genes: SEED_fig_6666666_289159_peg_1001 or SEED_fig_6666666_289159_peg_2585

65. 3-oxoacyl-[acyl-carrier-protein] reductase (n-C12:1), EC 1.1.1.100
   3-oxo-cis-dodec-5-enoyl-[acyl-carrier protein] + H+ + NADPH -> (R)-3-hydroxy-cis-dodec-5-enoyl-[acyl-carrier protein] + NADP+  (cytosol)
   Genes: SEED_fig_6666666_289159_peg_2595 or SEED_fig_6666666_289159_peg_271 or SEED_fig_6666666_289159_peg_3132

66. 3-hydroxyacyl-[acyl-carrier-protein] dehydratase (n-C12:1), EC 4.2.1.61
   (R)-3-hydroxy-cis-dodec-5-enoyl-[acyl-carrier protein] -> H2O + Trans-3-cis-5-dodecenoyl-[acyl-carrier protein]  (cytosol)

67. Enoyl-[acyl-carrier-protein] reductase (NADH) (n-C12:1), EC 1.3.1.9
   H+ + NADH + Trans-3-cis-5-dodecenoyl-[acyl-carrier protein] -> Cis-dodec-5-enoyl-[acyl-carrier protein] (n-C12:1) + NAD+  (cytosol)
   Genes: SEED_fig_6666666_289159_peg_2966 or SEED_fig_6666666_289159_peg_721

68. 3-oxoacyl-[acyl-carrier-protein] synthase (n-C14:1), EC 2.3.1.41
   Cis-dodec-5-enoyl-[acyl-carrier protein] (n-C12:1) + H+ + Malonyl-[acyl-carrier protein] -> 3-oxo-cis-myristol-7-eoyl-[acyl-carrier protein] + Acyl carrier protein + CO2  (cytosol)
   Genes: SEED_fig_6666666_289159_peg_1001 or SEED_fig_6666666_289159_peg_2585

69. 3-oxoacyl-[acyl-carrier-protein] reductase (n-C14:1), EC 1.1.1.100
   3-oxo-cis-myristol-7-eoyl-[acyl-carrier protein] + H+ + NADPH -> (R)-3-hydroxy-cis-myristol-7-eoyl-[acyl-carrier protein] + NADP+  (cytosol)
   Genes: SEED_fig_6666666_289159_peg_2595 or SEED_fig_6666666_289159_peg_271 or SEED_fig_6666666_289159_peg_3132

70. 3-hydroxyacyl-[acyl-carrier-protein] dehydratase (n-C14:1), EC 4.2.1.61
   (R)-3-hydroxy-cis-myristol-7-eoyl-[acyl-carrier protein] -> H2O + Trans-3-cis-7-myristoleoyl-[acyl-carrier protein]  (cytosol)

71. Enoyl-[acyl-carrier-protein] reductase (NADH) (n-C14:1), EC 1.3.1.9
   H+ + NADH + Trans-3-cis-7-myristoleoyl-[acyl-carrier protein] -> NAD+ + Cis-tetradec-7-enoyl-[acyl-carrier protein] (n-C14:1)  (cytosol)
   Genes: SEED_fig_6666666_289159_peg_2966 or SEED_fig_6666666_289159_peg_721

72. Enoyl-[acyl-carrier-protein] reductase (NADPH) (n-C14:1), EC 1.3.1.10
   H+ + NADPH + Trans-3-cis-7-myristoleoyl-[acyl-carrier protein] -> NADP+ + Cis-tetradec-7-enoyl-[acyl-carrier protein] (n-C14:1)  (cytosol)
   Genes: SEED_fig_6666666_289159_peg_2966

73. Enoyl-[acyl-carrier-protein] reductase (NADPH) (n-C12:1), EC 1.3.1.10
   H+ + NADPH + Trans-3-cis-5-dodecenoyl-[acyl-carrier protein] -> Cis-dodec-5-enoyl-[acyl-carrier protein] (n-C12:1) + NADP+  (cytosol)
   Genes: SEED_fig_6666666_289159_peg_2966

74. Enoyl-[acyl-carrier-protein] reductase (NADPH) (n-C8:0), EC 2.3.1.86
   H+ + NADPH + Trans-Oct-2-enoyl-[acyl-carrier protein] -> NADP+ + Octanoyl-ACP (n-C8:0ACP)  (cytosol)
   Genes: SEED_fig_6666666_289159_peg_2966

75. Enoyl-[acyl-carrier-protein] reductase (NADPH) (n-C6:0), EC 2.3.1.86
   H+ + NADPH + Trans-Hex-2-enoyl-[acyl-carrier protein] -> Hexanoyl-ACP (n-C6:0ACP) + NADP+  (cytosol)
   Genes: SEED_fig_6666666_289159_peg_2966

76. Enoyl-[acyl-carrier-protein] reductase (NADPH) (n-C4:0), EC 2.3.1.86
   But-2-enoyl-[acyl-carrier protein] + H+ + NADPH -> Butyryl-ACP (n-C4:0ACP) + NADP+  (cytosol)
   Genes: SEED_fig_6666666_289159_peg_2966

77. D-alanine-D-alanine ligase (reversible), EC 6.3.2.4
   2 D-Alanine + ATP <-> ADP + D-Alanyl-D-alanine + H+ + Phosphate  (cytosol)
   Genes: SEED_fig_6666666_289159_peg_1542

78. UDP-N-acetylmuramoyl-L-alanyl-D-glutamyl-meso-2,6-diaminopimeloyl-D-alanyl-D-alanine synthetase, EC 6.3.2.10
   D-Alanyl-D-alanine + ATP + UDP-N-acetylmuramoyl-L-alanyl-D-gamma-glutamyl-meso-2,6-diaminopimelate -> ADP + H+ + Phosphate + UDP-N-acetylmuramoyl-L-alanyl-D-glutamyl-meso-2,6-diaminopimeloyl-D-alanyl-D-alanine  (cytosol)
   Genes: SEED_fig_6666666_289159_peg_1418

79. Phospho-N-acetylmuramoyl-pentapeptide-transferase (meso-2,6-diaminopimelate), EC 2.7.8.13
   Undecaprenyl phosphate + UDP-N-acetylmuramoyl-L-alanyl-D-glutamyl-meso-2,6-diaminopimeloyl-D-alanyl-D-alanine -> Undecaprenyl-diphospho-N-acetylmuramoyl-L-alanyl-D-glutamyl-meso-2,6-diaminopimeloyl-D-alanyl-D-alanine + UMP  (cytosol)
   Genes: SEED_fig_6666666_289159_peg_1647

80. UDP-N-acetylglucosamine-N-acetylmuramyl-(pentapeptide)pyrophosphoryl-undecaprenol N-acetylglucosamine transferase, EC 2.4.1.227
   UDP-N-acetyl-D-glucosamine + Undecaprenyl-diphospho-N-acetylmuramoyl-L-alanyl-D-glutamyl-meso-2,6-diaminopimeloyl-D-alanyl-D-alanine -> H+ + Undecaprenyl-diphospho-N-acetylmuramoyl-(N-acetylglucosamine)-L-ala-D-glu-meso-2,6-diaminopimeloyl-D-ala-D-ala + UDP  (cytosol)
   Genes: SEED_fig_6666666_289159_peg_1644

81. Ethanolamine ammonia-lyase, EC 4.3.1.7
   Ethanolamine -> Acetaldehyde + Ammonium  (cytosol)

82. Fatty-acid-CoA thioesterase (tetradecanoate), EC 3.1.2.2
   H2O + Tetradecanoyl-CoA (n-C14:0CoA) -> CoA + H+ + Tetradecanoate (n-C14:0)  (cytosol)
   Genes: SEED_fig_6666666_289159_peg_2756

83. Fatty-acid-CoA thioesterase (hexadecanoate), EC 3.1.2.22
   H2O + Palmitoyl-CoA (n-C16:0CoA) -> CoA + H+ + Hexadecanoate (n-C16:0)  (cytosol)
   Genes: SEED_fig_6666666_289159_peg_2756

84. Fatty-acid-CoA thioesterase (hexanoate)
   H2O + Hexanoyl-CoA (n-C6:0CoA) -> CoA + H+ + Hexanoate (n-C6:0)  (cytosol)

85. Fatty-acid-CoA ligase (tetradecenoate transport via vectoral Co-A coupling)
   ATP [cytosol] + CoA [cytosol] + H+ [periplasm] + Tetradecenoate (n-C14:1) [periplasm] -> AMP [cytosol] + H+ [cytosol] + Diphosphate [cytosol] + Tetradecenoyl-CoA (n-C14:1CoA) [cytosol]

86. Fatty-acid-CoA ligase (hexadecenoate transport via vectoral Co-A coupling)
   ATP [cytosol] + CoA [cytosol] + H+ [periplasm] + Hexadecenoate (n-C16:1) [periplasm] -> AMP [cytosol] + H+ [cytosol] + Hexadecenoyl-CoA (n-C16:1CoA) [cytosol] + Diphosphate [cytosol]

87. Fatty-acid-CoA thioesterase (hexadecenoate)
   H2O + Hexadecenoyl-CoA (n-C16:1CoA) -> CoA + H+ + Hexadecenoate (n-C16:1)  (cytosol)
   Genes: SEED_fig_6666666_289159_peg_2756

88. Fatty-acid-CoA ligase (octadecenoate transport via vectoral Co-A coupling)
   ATP [cytosol] + CoA [cytosol] + H+ [periplasm] + Octadecenoate (n-C18:1) [periplasm] -> AMP [cytosol] + H+ [cytosol] + Octadecenoyl-CoA (n-C18:1CoA) [cytosol] + Diphosphate [cytosol]

89. Fatty-acid-CoA thioesterase (octadecenoate)
   H2O + Octadecenoyl-CoA (n-C18:1CoA) -> CoA + H+ + Octadecenoate (n-C18:1)  (cytosol)

90. Glucosamine-1-phosphate N-acetyltransferase, EC 2.3.1.157
   Acetyl-CoA + D-Glucosamine 1-phosphate -> N-Acetyl-D-glucosamine 1-phosphate + CoA + H+  (cytosol)
   Genes: SEED_fig_6666666_289159_peg_2803 or SEED_fig_6666666_289159_peg_2874

91. UDP-N-acetylglucosamine diphosphorylase, EC 2.7.7.23
   N-Acetyl-D-glucosamine 1-phosphate + H+ + UTP -> Diphosphate + UDP-N-acetyl-D-glucosamine  (cytosol)
   Genes: SEED_fig_6666666_289159_peg_2803 or SEED_fig_6666666_289159_peg_2874

92. UDP-N-acetylglucosamine 1-carboxyvinyltransferase, EC 2.5.1.7
   Phosphoenolpyruvate + UDP-N-acetyl-D-glucosamine -> Phosphate + UDP-N-acetyl-3-O-(1-carboxyvinyl)-D-glucosamine  (cytosol)
   Genes: SEED_fig_6666666_289159_peg_79

93. UDP-N-acetylenolpyruvoylglucosamine reductase, EC 1.3.1.98
   H+ + NADPH + UDP-N-acetyl-3-O-(1-carboxyvinyl)-D-glucosamine -> NADP+ + UDP-N-acetylmuramate  (cytosol)
   Genes: SEED_fig_6666666_289159_peg_1563

94. UDP-N-acetylmuramoyl-L-alanine synthetase, EC 6.3.2.8
   L-Alanine + ATP + UDP-N-acetylmuramate -> ADP + H+ + Phosphate + UDP-N-acetylmuramoyl-L-alanine  (cytosol)
   Genes: SEED_fig_6666666_289159_peg_1323 or SEED_fig_6666666_289159_peg_1643

95. UDP-N-acetylmuramoyl-L-alanyl-D-glutamate synthetase, EC 6.3.2.9
   ATP + D-Glutamate + UDP-N-acetylmuramoyl-L-alanine -> ADP + H+ + Phosphate + UDP-N-acetylmuramoyl-L-alanyl-D-glutamate  (cytosol)
   Genes: SEED_fig_6666666_289159_peg_1646

96. UDP-N-acetylmuramoyl-L-alanyl-D-glutamyl-meso-2,6-diaminopimelate synthetase, EC 6.3.2.13
   Meso-2,6-Diaminoheptanedioate + ATP + UDP-N-acetylmuramoyl-L-alanyl-D-glutamate -> ADP + H+ + Phosphate + UDP-N-acetylmuramoyl-L-alanyl-D-gamma-glutamyl-meso-2,6-diaminopimelate  (cytosol)
   Genes: SEED_fig_6666666_289159_peg_1648

97. UTP-glucose-1-phosphate uridylyltransferase (irreversible), EC 2.7.7.9
   D-Glucose 1-phosphate + H+ + UTP -> Diphosphate + UDPglucose  (cytosol)
   Genes: SEED_fig_6666666_289159_peg_2760

98. UDPglucose 6-dehydrogenase, EC 1.1.1.22
   H2O + 2 NAD+ + UDPglucose -> 3 H+ + 2 NADH + UDP-D-glucuronate  (cytosol)
   Genes: SEED_fig_6666666_289159_peg_347

99. Glutamine-fructose-6-phosphate transaminase, EC 2.6.1.16
   D-Fructose 6-phosphate + L-Glutamine -> D-Glucosamine 6-phosphate + L-Glutamate  (cytosol)
   Genes: SEED_fig_6666666_289159_peg_2479

100. Phosphoglucosamine mutase, EC 5.4.2.10
   D-Glucosamine 1-phosphate <-> D-Glucosamine 6-phosphate  (cytosol)

101. Glutamate racemase, EC 5.1.1.3
   D-Glutamate <-> L-Glutamate  (cytosol)
   Genes: SEED_fig_6666666_289159_peg_1726

102. DTDP-4-dehydrorhamnose reductase, EC 1.1.1.133
   DTDP-4-dehydro-6-deoxy-L-mannose + H+ + NADPH -> DTDP-L-rhamnose + NADP+  (cytosol)
   Genes: SEED_fig_6666666_289159_peg_2809

103. Undecaprenyl-diphosphatase
   H2O + Undecaprenyl diphosphate -> H+ + Phosphate + Undecaprenyl phosphate  (cytosol)
   Genes: SEED_fig_6666666_289159_peg_2383

104. Undecaprenyl phosphate 4-amino-4-deoxy L-arabinose synthase
   Undecaprenyl phosphate + Uridine 5''-diphospho-{beta}-4-deoxy-4-amino-L-arabinose -> Undecaprenyl phosphate-4-amino-4-deoxy-L-arabinose + UDP  (cytosol)
   Genes: SEED_fig_6666666_289159_peg_2870

105. Undecaprenyl-diphosphatase (periplasm)
   H2O + Undecaprenyl diphosphate -> H+ + Phosphate + Undecaprenyl phosphate  (extracellular space)
   Genes: SEED_fig_6666666_289159_peg_2383

106. GDP-mannose phyrophosphatase, EC 3.6.1.21
   GDP-D-mannose + H2O -> GMP + 2 H+ + D-Mannose 1-phosphate  (cytosol)
   Genes: SEED_fig_6666666_289159_peg_796

107. Mannose-1-phosphate guanylyltransferase (GDP), EC 2.7.7.22
   GDP + H+ + D-Mannose 1-phosphate -> GDP-D-mannose + Phosphate  (cytosol)
   Genes: SEED_fig_6666666_289159_peg_1408 or SEED_fig_6666666_289159_peg_2803

Subsystem: Cell Envelope Biosynthesis